Purine catabolism in Delftia acidovorans SPH-1
Subsystem of AGORA 1.03 Delftia acidovorans SPH-1, a genome-scale metabolic model of Delftia acidovorans SPH-1. It holds 9 reactions and 14 genes.

1. 5aizc decarboxylase (5AIZCDC)
   5-amino-1-(5-phospho-D-ribosyl)imidazole-4-carboxylate + H+ => 5-amino-1-(5-phospho-D-ribosyl)imidazole + CO2  (cytosol)
   Genes: (unknown gene and g.1274.peg.910) or g.1274.peg.910

2. Adenosine Deaminase (ADA), EC 3.5.4.4
   Adenosine + H2O + H+ => Inosine + Ammonium  (cytosol)
   Genes: g.1274.peg.1182

3. adenosine hydrolase (ADNUC), EC 3.2.2.1, 3.2.2.7, 3.2.2.8
   Adenosine + H2O => Adenine + D-ribose  (cytosol)
   Genes: g.1274.peg.5951

4. allantoate amidinohydrolase decarboxylating (ALLTAMH2)
   allantoate + H2O + 2 H+ => CO2 + Ammonium + Ureidoglycine  (cytosol)
   Genes: g.1274.peg.1231

5. Ureidoglycine aminohydrolase (URDGLYAH)
   H2O + Ureidoglycine <=> Ammonium + (-)-Ureidoglycolate  (cytosol)
   Genes: g.1274.peg.1231

6. Guanine Deaminase (GUAD), EC 3.5.4.3
   Guanine + H2O + H+ => Ammonium + Xanthine  (cytosol)
   Genes: (g.1274.peg.1985 or g.1274.peg.1279 or g.1274.peg.1043 or g.1274.peg.511) or g.1274.peg.1182

7. xanthine phosphoribosyltransferase (XPPT), EC 2.4.2.22, 2.4.2.8
   5-Phospho-alpha-D-ribose 1-diphosphate + Xanthine => Diphosphate + Xanthosine 5-phosphate  (cytosol)
   Genes: g.1274.peg.4810

8. Xanthine:NAD+ Oxidoreductase (r0502)
   H2O + NAD+ + Xanthine => H+ + NADH + Urate  (cytosol)
   Genes: g.1274.peg.3558 or (g.1274.peg.5679 and g.1274.peg.5679 and g.1274.peg.5619)

9. 5-Nucleotidase (IMP) (NTD11), EC 3.1.3.5, 3.1.3.99
   H2O + IMP => Inosine + phosphate  (cytosol)
   Genes: g.1274.peg.5076 or g.1274.peg.5963